A KEGG organism pathway
Organism: Serratia sp. FGI94 (Prokaryotes > Bacteria > Enterobacteria > Serratia)
Genes are placed on KEGG's reference pathway by orthology. The organism may not use every step.

Reactions:
* D-Fructose 6-phosphate <=> D-Mannose 6-phosphate. D-Mannose 6-phosphate <=> D-Fructose 6-phosphate (R00772, EC 5.3.1.8). Catalysed by mannose-6-phosphate isomerase: D781_2371.
* D-Fructose => D-Fructose 6-phosphate. ATP + D-Fructose <=> ADP + D-Fructose 6-phosphate (R00760, EC 2.7.1.4). Catalysed by fructokinase: D781_0961, D781_3964.
* D-Fructose 6-phosphate => D-Fructose 1,6-bisphosphate. ATP + D-Fructose 6-phosphate <=> ADP + D-Fructose 1,6-bisphosphate (R00756, EC 2.7.1.11). Catalysed by 6-phosphofructokinase 1: D781_4474.
* D-Fructose 1,6-bisphosphate => D-Fructose 6-phosphate. D-Fructose 1,6-bisphosphate + H2O <=> D-Fructose 6-phosphate + Orthophosphate (R00762, EC 3.1.3.11). Catalysed by fructose-1,6-bisphosphatase II: D781_4467; fructose-1,6-bisphosphatase I: D781_0366.
* D-Fructose 1,6-bisphosphate <=> D-Glyceraldehyde 3-phosphate. D-Fructose 1,6-bisphosphate <=> Glycerone phosphate + D-Glyceraldehyde 3-phosphate (R01068, EC 4.1.2.13). Catalysed by fructose-bisphosphate aldolase, class II: D781_3667; fructose-bisphosphate aldolase, class I: D781_3324.
* D-Glyceraldehyde 3-phosphate <=> Glycerone phosphate (R01015, EC 5.3.1.1). Catalysed by triosephosphate isomerase (TIM): D781_4472.
* D-Fructose 1-phosphate <=> Glycerone phosphate + D-Glyceraldehyde (R02568, EC 4.1.2.13). Catalysed by fructose-bisphosphate aldolase, class II: D781_3667; fructose-bisphosphate aldolase, class I: D781_3324.
* D-Fructose 1-phosphate => D-Fructose 1,6-bisphosphate. ATP + D-Fructose 1-phosphate <=> ADP + D-Fructose 1,6-bisphosphate (R13203, EC 2.7.1.56). Catalysed by 1-phosphofructokinase: D781_2981.
* D-Fructose => D-Fructose 1-phosphate. Protein N(pi)-phospho-L-histidine + D-Fructose <=> Protein histidine + D-Fructose 1-phosphate (R03232, EC 2.7.1.202). Catalysed by fructose PTS system EIIBC or EIIC component: D781_2980.
* D-Mannose => D-Mannose 6-phosphate. Protein N(pi)-phospho-L-histidine + D-Mannose <=> Protein histidine + D-Mannose 6-phosphate (R02630, EC 2.7.1.191). Catalysed by mannose PTS system EIIAB component: D781_2631; mannose PTS system EIIC component: D781_2632; mannose PTS system EIID component: D781_2633.
* 2-(alpha-D-Mannosyl)-3-phosphoglycerate => 2-O-(alpha-D-Mannosyl)-D-glycerate. 2-(alpha-D-Mannosyl)-3-phosphoglycerate + H2O <=> 2-O-(alpha-D-Mannosyl)-D-glycerate + Orthophosphate (R05790, EC 3.1.3.70). Catalysed by mannosyl-3-phosphoglycerate phosphatase: D781_2193.
* 2,4-Diketo-3-deoxy-L-fuconate => (S)-Lactate. 2,4-Diketo-3-deoxy-L-fuconate + H2O <=> (S)-Lactate + Pyruvate (R10691, EC 3.7.1.26). Catalysed by 2,4-didehydro-3-deoxy-L-rhamnonate hydrolase: D781_0585.
* alpha-D-Glucose <=> D-Fructose (R00878, EC 5.3.1.5). Catalysed by xylose isomerase: D781_0055.
* D-Allose 6-phosphate <=> D-Allulose 6-phosphate (R09030, EC 5.3.1.6). Catalysed by ribose 5-phosphate isomerase B: D781_3259.
* L-Fucono-1,5-lactone => L-Fuconate. L-Fucono-1,5-lactone + H2O <=> L-Fuconate (R10689, EC 3.1.1.120). Catalysed by L-fucono-1,5-lactonase: D781_0587.
* L-Fuconate => 2-Dehydro-3-deoxy-L-fuconate. L-Fuconate <=> 2-Dehydro-3-deoxy-L-fuconate + H2O (R03688, EC 4.2.1.68). Catalysed by L-fuconate dehydratase: D781_0586.
* 2-Dehydro-3-deoxy-L-fuconate => 2,4-Diketo-3-deoxy-L-fuconate. 2-Dehydro-3-deoxy-L-fuconate + NAD+ <=> 2,4-Diketo-3-deoxy-L-fuconate + NADH + H+ (R10690, EC 1.1.1.434). Catalysed by 2-dehydro-3-deoxy-L-fuconate 4-dehydrogenase: D781_0584.
* beta-L-Fucopyranose => L-Fucono-1,5-lactone. beta-L-Fucopyranose + NADP+ <=> L-Fucono-1,5-lactone + NADPH + H+ (R13105, EC 1.1.1.435). Catalysed by L-fucose dehydrogenase: D781_0588.
* D-Mannitol 1-phosphate <=> D-Fructose 6-phosphate. D-Mannitol 1-phosphate + NAD+ <=> D-Fructose 6-phosphate + NADH + H+ (R00758, EC 1.1.1.17). Catalysed by mannitol-1-phosphate 5-dehydrogenase: D781_0028.
* Mannitol <=> D-Fructose. Mannitol + NAD+ <=> D-Fructose + NADH + H+ (R00868, EC 1.1.1.11). Catalysed by D-arabinitol 4-dehydrogenase: D781_0880.
* D-Mannitol 1-phosphate <=> Mannitol. D-Mannitol 1-phosphate + H2O <=> Mannitol + Orthophosphate (R02167, EC 3.1.3.22). Catalysed by mannitol-1-/sugar-/sorbitol-6-phosphatase: D781_3103; mannitol-1-/sugar-/sorbitol-6-/2-deoxyglucose-6-phosphatase: D781_1953.
* Mannitol => D-Mannitol 1-phosphate. Protein N(pi)-phospho-L-histidine + Mannitol <=> Protein histidine + D-Mannitol 1-phosphate (R02704, EC 2.7.1.197). Catalysed by mannitol PTS system EIICBA or EIICB component: D781_0027.

This pathway is Fructose and mannose metabolism - Serratia sp. FGI94.
KEGG pathway smaf00051
Class: Metabolism > Carbohydrate metabolism
